Transport in an organism or community that the file does not name
Subsystem of ModelinRefCondition_cgly_c (bgoli/cbmpy-dev), a genome-scale metabolic model of an organism or community that the file does not name. It holds 35 reactions.
The model file names no subsystems; reactions are grouped by the subsystem or pathway that their identifiers have in BiGG, VMH, KEGG or MetaCyc, so a group may be only a fragment of its pathway.

1. ETOHtpp
   Ethanol [periplasm] ⇌ Ethanol [cytosol]

2. D-fructose transport in via proton symport (periplasm) (FRUt3)
   H+ [periplasm] + D-Fructose [periplasm] → H+ [cytosol] + D-Fructose [cytosol]

3. sucrose ABC transporter (periplasm) (SUCRabcpp_syn)
   ATP [cytosol] + H2O [cytosol] + Sucrose [periplasm] → ADP [cytosol] + H+ [cytosol] + Phosphate [cytosol] + Sucrose [cytosol]

4. pyruvate transport via diffusion (periplasm to cytosol) (PYRtpp)
   H+ [periplasm] + Pyruvate [periplasm] ⇌ H+ [cytosol] + Pyruvate [cytosol]

5. spermidine transport in via proton symport (SPMDt2pp)
   H+ [periplasm] + Spermidine [periplasm] → H+ [cytosol] + Spermidine [cytosol]

6. alpha-ketoglutarate transport via diffusion (periplasm to cytosol) (AKGtpp)
   H+ [periplasm] + 2-Oxoglutarate [periplasm] ⇌ H+ [cytosol] + 2-Oxoglutarate [cytosol]

7. Cobalt (Co+2) ABC transporter (periplasm) (COBALT2abcpp_syn)
   ATP [cytosol] + H2O [cytosol] + Co2+ [periplasm] → ADP [cytosol] + H+ [cytosol] + Phosphate [cytosol] + Co2+ [cytosol]

8. ARGDH
   H2O [cytosol] + L-Arginine [cytosol] + FAD [cytosol] → Ammonium [cytosol] + 5-Guanidino-2-oxopentanoate [cytosol] + FADH2 [extracellular space]

9. Photon transport ext (PHOtex)
   Photon [extracellular space] ⇌ Photon [periplasm]

10. Photon transport pp (PHOtpp)
   Photon [periplasm] ⇌ Photon [cytosol]

11. Copper (Cu+2) ABC transporter (periplasm) (CU2abcpp_syn)
   ATP [cytosol] + H2O [cytosol] + Cu2+ [periplasm] → ADP [cytosol] + H+ [cytosol] + Phosphate [cytosol] + Cu2+ [cytosol]

12. Copper (Cu+2) ABC transporter (periplasm) (CU2abcu_syn), EC 3.6.3, 3.6.3.4
   ATP [cytosol] + H2O [cytosol] + Cu2+ [cytosol] → ADP [cytosol] + H+ [cytosol] + Phosphate [cytosol] + Cu2+ [thylakoid lumen]

13. Active co2 transporter facilitator (tilacoide) (NDH1_3u)
   3 H+ [cytosol] + H2O [cytosol] + NADPH [cytosol] + Plastoquinone [thylakoid lumen] + CO2 [periplasm] → NADP+ [cytosol] + Bicarbonate [cytosol] + 3 H+ [thylakoid lumen] + Plastoquinol [thylakoid lumen]

14. succinate transport via diffusion (periplasm to cytosol) (SUCCtpp)
   H+ [periplasm] + Succinate [periplasm] ⇌ H+ [cytosol] + Succinate [cytosol]

15. SUCD2pp
   Plastoquinone [periplasm] + FADH2 [extracellular space] → Plastoquinol [periplasm] + FAD [cytosol]

16. glycine transport via ABC system (GLYabcpp)
   ATP [cytosol] + H2O [cytosol] + Glycine [periplasm] → ADP [cytosol] + H+ [cytosol] + Phosphate [cytosol] + Glycine [cytosol]

17. Glucosylglycerol transport via diffusion (extracellular to periplasm) (GLCGLYCtex)
   2-(beta-D-Glucosyl)-sn-glycerol [extracellular space] ⇌ 2-(beta-D-Glucosyl)-sn-glycerol [periplasm]

18. Glucosylglycerol ABC transporter (periplasm) (GLCGLYCabcpp_syn)
   ATP [cytosol] + H2O [cytosol] + 2-(beta-D-Glucosyl)-sn-glycerol [periplasm] → ADP [cytosol] + H+ [cytosol] + Phosphate [cytosol] + 2-(beta-D-Glucosyl)-sn-glycerol [cytosol]

19. pyruvate transport via diffusion (periplasm to cytosol) (CITtpp)
   H+ [periplasm] + Citrate [periplasm] ⇌ H+ [cytosol] + Citrate [cytosol]

20. SUCD2u
   Plastoquinone [thylakoid lumen] + FADH2 [extracellular space] → Plastoquinol [thylakoid lumen] + FAD [cytosol]

21. Ni (Ni+2) transport via diffusion (extracellular to periplasm) (Ni2tex)
   nickel [extracellular space] ⇌ nickel [periplasm]

22. Nickle (Ni+2) ABC transporter (periplasm) (NI2abcpp_syn)
   ATP [cytosol] + H2O [cytosol] + nickel [periplasm] → ADP [cytosol] + H+ [cytosol] + Phosphate [cytosol] + nickel [cytosol]

23. L-serine transport via ABC system (periplasm) (SERabcpp)
   ATP [cytosol] + H2O [cytosol] + L-Serine [periplasm] → ADP [cytosol] + H+ [cytosol] + Phosphate [cytosol] + L-Serine [cytosol]

24. NDH2_pp
   H+ [cytosol] + NADH [cytosol] + Plastoquinone [periplasm] → NAD+ [cytosol] + Plastoquinol [periplasm]

25. Malate transport via diffusion (periplasm to cytosol) (MALtpp)
   H+ [periplasm] + L-Malate [periplasm] ⇌ H+ [cytosol] + L-Malate [cytosol]

26. Potasium transport via diffusion (extracellular to periplasm) (Kex)
   potassium [extracellular space] ⇌ potassium [periplasm]

27. Potasium ireversible transport (periplasm) (Ktpp)
   H+ [periplasm] + potassium [periplasm] → H+ [cytosol] + potassium [cytosol]

28. TRAP system glutamate simport (periplasm) (GLUttrappp)
   H+ [periplasm] + L-Glutamate [periplasm] → H+ [cytosol] + L-Glutamate [cytosol]

29. fumarate transport via diffusion (periplasm to cytosol) (FUMtpp)
   H+ [periplasm] + Fumarate [periplasm] ⇌ H+ [cytosol] + Fumarate [cytosol]

30. Active co2 transporter facilitator (periplasm) (NDH1_4pp)
   3 H+ [cytosol] + H2O [cytosol] + NADPH [cytosol] + Plastoquinone [periplasm] + CO2 [periplasm] → NADP+ [cytosol] + Bicarbonate [cytosol] + 3 H+ [periplasm] + Plastoquinol [periplasm]

31. O2 transport (diffusion), pp (O2tc)
   O2 [periplasm] ⇌ O2 [cytosol]

32. BiomassPept
   Peptidoglycan subunit of Synechocystis sp. PCC8603 [periplasm] + 0.83 ATP [cytosol] + 0.83 H2O [cytosol] → 0.83 ADP [cytosol] + 0.83 Phosphate [cytosol] + 0.83 H+ [cytosol] + Biomass Peptidoglycan [periplasm]

33. 23DBtex
   butane-2,3-diol [extracellular space] ⇌ butane-2,3-diol [periplasm]

34. 23DBtpp
   butane-2,3-diol [periplasm] ⇌ butane-2,3-diol [cytosol]

35. iron (III) transport via ABC system (FE3abc), EC 3.6.3.30
   ATP [cytosol] + H2O [cytosol] + Fe3+ [periplasm] → ADP [cytosol] + H+ [cytosol] + Phosphate [cytosol] + Fe3+ [cytosol]